One subsystem of AGORA2 Staphylococcus aureus M1578, a genome-scale metabolic model of Staphylococcus aureus M1578, version 2.01: 3 reactions and 1 gene.

1. salicylate,NADH:oxygen oxidoreductase, EC 1.14.13.1
   4-Hydroxymethylsalicylate + 2 proton + Nicotinamide adenine dinucleotide - reduced + O2 -> 4-Hydroxymethylcatechol + Carbon dioxide + Water + Nicotinamide adenine dinucleotide  (cytosol)
   Genes: UES_RS15250

2. salicylate,NADH:oxygen oxidoreductase, EC 1.14.13.1
   2 proton + m-Cresotic acid + Nicotinamide adenine dinucleotide - reduced + O2 -> 4-Methylcatechol + Carbon dioxide + Water + Nicotinamide adenine dinucleotide  (cytosol)
   Genes: UES_RS15250

3. salicylate,NADH:oxygen oxidoreductase, EC 1.14.13.1
   3-Methylsalicylate + 2 proton + Nicotinamide adenine dinucleotide - reduced + O2 -> 3-Methylcatechol + Carbon dioxide + Water + Nicotinamide adenine dinucleotide  (cytosol)
   Genes: UES_RS15250

Subsystem: Naphthalene degradation